One subsystem of EMBL GEMs Lactobacillus algidus DSM 15638, a genome-scale metabolic model of Lactobacillus algidus DSM 15638: 53 reactions and 19 genes.
The model file names no subsystems; reactions are grouped by the subsystem or pathway that their identifiers have in BiGG, VMH, KEGG or MetaCyc, so a group may be only a fragment of its pathway.

- 1,2-Diacyl-sn-glycerol (ditetradecanoyl, n-C14:0) [periplasm] → 1,2-Diacyl-sn-glycerol (ditetradecanoyl, n-C14:0) [cytosol]. 1,2 diacylglycerol transport via flipping (periplasm to cytoplasm, n-C14:0), no gene assigned.
- 1,2-Diacyl-sn-glycerol (dihexadecanoyl, n-C16:0) [periplasm] → 1,2-Diacyl-sn-glycerol (dihexadecanoyl, n-C16:0) [cytosol]. 1,2 diacylglycerol transport via flipping (periplasm to cytoplasm, n-C16:0), no gene assigned.
- 1,2-Diacyl-sn-glycerol (dihexadec-9-enoyl, n-C16:1) [periplasm] → 1,2-Diacyl-sn-glycerol (dihexadec-9-enoyl, n-C16:1) [cytosol]. 1,2 diacylglycerol transport via flipping (periplasm to cytoplasm, n-C16:1), no gene assigned.
- 1,2-Diacyl-sn-glycerol (dioctadecanoyl, n-C18:0) [periplasm] → 1,2-Diacyl-sn-glycerol (dioctadecanoyl, n-C18:0) [cytosol]. 1,2 diacylglycerol transport via flipping (periplasm to cytoplasm, n-C18:0), no gene assigned.
- 1,2-Diacyl-sn-glycerol (dioctadec-11-enoyl, n-C18:1) [periplasm] → 1,2-Diacyl-sn-glycerol (dioctadec-11-enoyl, n-C18:1) [cytosol]. 1,2 diacylglycerol transport via flipping (periplasm to cytoplasm, n-C18:1), no gene assigned.
- 2-dodecanoyl-sn-glycerol 3-phosphate [periplasm] → 2-dodecanoyl-sn-glycerol 3-phosphate [cytosol]. 2-Acyl-sn-glycero-3-phosphatidate (n-C12:0) transporter via facilitated diffusion (periplasm), no gene assigned.
- 2-tetradecanoyl-sn-glycerol 3-phosphate [periplasm] → 2-tetradecanoyl-sn-glycerol 3-phosphate [cytosol]. 2-Acyl-sn-glycero-3-phosphatidate (n-C14:0) transporter via facilitated diffusion (periplasm), no gene assigned.
- 2-hexadecanoyl-sn-glycerol 3-phosphate [periplasm] → 2-hexadecanoyl-sn-glycerol 3-phosphate [cytosol]. 2-Acyl-sn-glycero-3-phosphatidate (n-C16:0) transporter via facilitated diffusion (periplasm), no gene assigned.
- 2-hexadec-9-enoyl-sn-glycerol 3-phosphate [periplasm] → 2-hexadec-9-enoyl-sn-glycerol 3-phosphate [cytosol]. 2-Acyl-sn-glycero-3-phosphatidate (n-C16:1) transporter via facilitated diffusion (periplasm), no gene assigned.
- 2-octadec-11-enoyl-sn-glycerol 3-phosphate [periplasm] → 2-octadec-11-enoyl-sn-glycerol 3-phosphate [cytosol]. 2-Acyl-sn-glycero-3-phosphatidate (n-C18:1) transporter via facilitated diffusion (periplasm), no gene assigned.
- 2-Acyl-sn-glycero-3-phosphoethanolamine (n-C14:0) [periplasm] → 2-Acyl-sn-glycero-3-phosphoethanolamine (n-C14:0) [cytosol]. 2-Acyl-sn-glycero-3-phosphoethanolamine (n-C14:0) transporter via facilitated diffusion (periplasm), no gene assigned.
- 2-Acyl-sn-glycero-3-phosphoethanolamine (n-C14:1) [periplasm] → 2-Acyl-sn-glycero-3-phosphoethanolamine (n-C14:1) [cytosol]. 2-Acyl-sn-glycero-3-phosphoethanolamine (n-C14:1) transporter via facilitated diffusion (periplasm), no gene assigned.
- 2-Acyl-sn-glycero-3-phosphoethanolamine (n-C16:0) [periplasm] → 2-Acyl-sn-glycero-3-phosphoethanolamine (n-C16:0) [cytosol]. 2-Acyl-sn-glycero-3-phosphoethanolamine (n-C16:0) transporter via facilitated diffusion (periplasm), no gene assigned.
- 2-Acyl-sn-glycero-3-phosphoethanolamine (n-C16:1) [periplasm] → 2-Acyl-sn-glycero-3-phosphoethanolamine (n-C16:1) [cytosol]. 2-Acyl-sn-glycero-3-phosphoethanolamine (n-C16:1) transporter via facilitated diffusion (periplasm), no gene assigned.
- 2-Acyl-sn-glycero-3-phosphoglycerol (n-C16:0) [periplasm] → 2-Acyl-sn-glycero-3-phosphoglycerol (n-C16:0) [cytosol]. 2-Acyl-sn-glycero-3-phosphoglycerol (n-C16:0) transporter via facilitated diffusion (periplasm), no gene assigned.
- L-Aspartate [periplasm] + H+ [periplasm] → L-Aspartate [cytosol] + H+ [cytosol]. L-aspartate transport in via proton symport (periplasm), encoded by AC19D9_RS06060.
- Phosphoenolpyruvate [cytosol] + Cellobiose [extracellular space] → Pyruvate [cytosol] + 6pgg c [cytosol]. Cellobiose transport via PEPPyr PTS, encoded by (AC19D9_RS05595 and ptsP and AC19D9_RS02890) or (AC19D9_RS05595 and ptsP and AC19D9_RS02890 and AC19D9_RS02895 and AC19D9_RS02900).
- L-Carnitine [periplasm] + H+ [periplasm] ⇌ L-Carnitine [cytosol] + H+ [cytosol]. L-carnitine outward transport (H+ antiport), no gene assigned.
- D-Alanine [periplasm] + H+ [periplasm] → D-Alanine [cytosol] + H+ [cytosol]. D-alanine transport in via proton symport (periplasm), encoded by AC19D9_RS02425.
- Fe2+ [cytosol] + H+ [periplasm] + Potassium [periplasm] → H+ [cytosol] + Potassium [cytosol] + Fe2+ [periplasm]. Iron(II) transport out via antiport (periplasm), no gene assigned.
- D-Galactose [periplasm] + H+ [periplasm] → D-Galactose [cytosol] + H+ [cytosol]. D-galactose transport in via proton symport (periplasm), encoded by AC19D9_RS04355.
- D-Glucose [periplasm] + H+ [periplasm] → D-Glucose [cytosol] + H+ [cytosol]. D-glucose transport in via proton symport (periplasm), encoded by AC19D9_RS04355.
- L-Glutamate [periplasm] + H+ [periplasm] ⇌ L-Glutamate [cytosol] + H+ [cytosol]. L-glutamate transport via proton symport, reversible (periplasm), encoded by AC19D9_RS06060.
- Guanine [periplasm] + H+ [periplasm] → Guanine [cytosol] + H+ [cytosol]. Guanine transport in via proton symport (periplasm), encoded by AC19D9_RS03340.
- Guanine [periplasm] ⇌ Guanine [cytosol]. Guanine transport via diffusion (periplasm), no gene assigned.
- H2O [periplasm] ⇌ H2O [cytosol]. H2O transport via diffusion (periplasm), encoded by AC19D9_RS02555 (can also be spontaneous).
- H2 [periplasm] ⇌ H2 [cytosol]. Hydrogen transport diffusion (periplasm), spontaneous (no gene).
- H+ [periplasm] + Hypoxanthine [periplasm] → H+ [cytosol] + Hypoxanthine [cytosol]. Hypoxanthine transport in via proton symport (periplasm), encoded by AC19D9_RS03340.
- Lactose [cytosol] + H+ [periplasm] → H+ [cytosol] + Lactose [periplasm]. Lactose transport via proton aniport (periplasm), encoded by AC19D9_RS02775.
- H+ [periplasm] + L-Lysine [periplasm] → H+ [cytosol] + L-Lysine [cytosol]. L-lysine transport in via proton symport (periplasm), encoded by AC19D9_RS04645.
- ATP [cytosol] + H2O [cytosol] + 1,2-didodecanoyl-sn-glycerol 3-phosphate [cytosol] → ADP [cytosol] + H+ [cytosol] + Phosphate [cytosol] + 1,2-didodecanoyl-sn-glycerol 3-phosphate [periplasm]. Phosphatidate transport via ABC system (n-C12:0, periplasm), encoded by WP_057973348.1 or AC19D9_RS00720 or AC19D9_RS02835.
- ATP [cytosol] + H2O [cytosol] + 1,2-ditetradecanoyl-sn-glycerol 3-phosphate [cytosol] → ADP [cytosol] + H+ [cytosol] + Phosphate [cytosol] + 1,2-ditetradecanoyl-sn-glycerol 3-phosphate [periplasm]. Phosphatidate transport via ABC system (n-C14:0, periplasm), encoded by WP_057973348.1 or AC19D9_RS00720 or AC19D9_RS02835.
- ATP [cytosol] + H2O [cytosol] + 1,2-dihexadecanoyl-sn-glycerol 3-phosphate [cytosol] → ADP [cytosol] + H+ [cytosol] + Phosphate [cytosol] + 1,2-dihexadecanoyl-sn-glycerol 3-phosphate [periplasm]. Phosphatidate transport via ABC system (n-C16:0, periplasm), encoded by WP_057973348.1 or AC19D9_RS00720 or AC19D9_RS02835.
- ATP [cytosol] + H2O [cytosol] + 1,2-dihexadec-9-enoyl-sn-glycerol 3-phosphate [cytosol] → ADP [cytosol] + H+ [cytosol] + Phosphate [cytosol] + 1,2-dihexadec-9-enoyl-sn-glycerol 3-phosphate [periplasm]. Phosphatidate transport via ABC system (n-C16:1, periplasm), encoded by WP_057973348.1 or AC19D9_RS00720 or AC19D9_RS02835.
- ATP [cytosol] + H2O [cytosol] + 1,2-dioctadecanoyl-sn-glycerol 3-phosphate [cytosol] → ADP [cytosol] + H+ [cytosol] + Phosphate [cytosol] + 1,2-dioctadecanoyl-sn-glycerol 3-phosphate [periplasm]. Phosphatidate transport via ABC system (n-C18:0, periplasm), encoded by WP_057973348.1 or AC19D9_RS00720 or AC19D9_RS02835.
- ATP [cytosol] + H2O [cytosol] + 1,2-dioctadec-11-enoyl-sn-glycerol 3-phosphate [cytosol] → ADP [cytosol] + H+ [cytosol] + Phosphate [cytosol] + 1,2-dioctadec-11-enoyl-sn-glycerol 3-phosphate [periplasm]. Phosphatidate transport via ABC system (n-C18:1, periplasm), encoded by WP_057973348.1 or AC19D9_RS00720 or AC19D9_RS02835.
- ATP [cytosol] + H2O [cytosol] + Phosphatidylethanolamine (ditetradecanoyl, n-C14:0) [cytosol] → ADP [cytosol] + H+ [cytosol] + Phosphate [cytosol] + Phosphatidylethanolamine (ditetradecanoyl, n-C14:0) [periplasm]. Phosphatidylethanolamine transport via ABC system (n-C14:0, periplasm), encoded by WP_057973348.1 or AC19D9_RS00720 or AC19D9_RS02835.
- ATP [cytosol] + H2O [cytosol] + Phosphatidylethanolamine (ditetradec-7-enoyl, n-C14:1) [cytosol] → ADP [cytosol] + H+ [cytosol] + Phosphate [cytosol] + Phosphatidylethanolamine (ditetradec-7-enoyl, n-C14:1) [periplasm]. Phosphatidylethanolamine transport via ABC system (n-C14:1, periplasm), encoded by WP_057973348.1 or AC19D9_RS00720 or AC19D9_RS02835.
- ATP [cytosol] + H2O [cytosol] + Phosphatidylethanolamine (dihexadecanoyl, n-C16:0) [cytosol] → ADP [cytosol] + H+ [cytosol] + Phosphate [cytosol] + Phosphatidylethanolamine (dihexadecanoyl, n-C16:0) [periplasm]. Phosphatidylethanolamine transport via ABC system (n-C16:0, periplasm), encoded by WP_057973348.1 or AC19D9_RS00720 or AC19D9_RS02835.
- ATP [cytosol] + H2O [cytosol] + Phosphatidylethanolamine (dihexadec-9enoyl, n-C16:1) [cytosol] → ADP [cytosol] + H+ [cytosol] + Phosphate [cytosol] + Phosphatidylethanolamine (dihexadec-9enoyl, n-C16:1) [periplasm]. Phosphatidylethanolamine transport via ABC system (n-C16:1, periplasm), encoded by WP_057973348.1 or AC19D9_RS00720 or AC19D9_RS02835.
- ATP [cytosol] + H2O [cytosol] + Phosphatidylethanolamine (dioctadecanoyl, n-C18:0) [cytosol] → ADP [cytosol] + H+ [cytosol] + Phosphate [cytosol] + Phosphatidylethanolamine (dioctadecanoyl, n-C18:0) [periplasm]. Phosphatidylethanolamine transport via ABC system (n-C18:0, periplasm), encoded by WP_057973348.1 or AC19D9_RS00720 or AC19D9_RS02835.
- ATP [cytosol] + H2O [cytosol] + Phosphatidylethanolamine (dioctadec-11-enoyl, n-C18:1) [cytosol] → ADP [cytosol] + H+ [cytosol] + Phosphate [cytosol] + Phosphatidylethanolamine (dioctadec-11-enoyl, n-C18:1) [periplasm]. Phosphatidylethanolamine transport via ABC system (n-C18:1, periplasm), encoded by WP_057973348.1 or AC19D9_RS00720 or AC19D9_RS02835.
- ATP [cytosol] + H2O [cytosol] + Phosphatidylglycerol (dihexadecanoyl, n-C16:0) [cytosol] → ADP [cytosol] + H+ [cytosol] + Phosphate [cytosol] + Phosphatidylglycerol (dihexadecanoyl, n-C16:0) [periplasm]. Phosphatidylglycerol transport via ABC system (n-C16:0, periplasm), encoded by WP_057973348.1 or AC19D9_RS00720 or AC19D9_RS02835.
- ATP [cytosol] + H2O [cytosol] + Phosphatidylglycerophosphate (dihexadecanoyl, n-C16:0) [cytosol] → ADP [cytosol] + H+ [cytosol] + Phosphate [cytosol] + Phosphatidylglycerophosphate (dihexadecanoyl, n-C16:0) [periplasm]. Phosphatidylglycerophosphate transport via ABC system (n-C16:0, periplasm), encoded by WP_057973348.1 or AC19D9_RS00720 or AC19D9_RS02835.
- ATP [cytosol] + H2O [cytosol] + Phosphatidylglycerophosphate (dioctadecanoyl, n-C18:0) [cytosol] → ADP [cytosol] + H+ [cytosol] + Phosphate [cytosol] + Phosphatidylglycerophosphate (dioctadecanoyl, n-C18:0) [periplasm]. Phosphatidylglycerophosphate transport via ABC system (n-C18:0, periplasm), encoded by WP_057973348.1 or AC19D9_RS00720 or AC19D9_RS02835.
- 3 Sodium [periplasm] + Phosphate [periplasm] → 3 Sodium [cytosol] + Phosphate [cytosol]. Phosphate transport in via three Na+ symporter (periplasm), no gene assigned.
- ATP [cytosol] + H2O [cytosol] + Putrescine [periplasm] → ADP [cytosol] + H+ [cytosol] + Phosphate [cytosol] + Putrescine [cytosol]. Putrescine transport via ABC system (periplasm) (EC 3.6.3.31), encoded by ftsE.
- H+ [periplasm] + D Arabinose [periplasm] → H+ [cytosol] + D Arabinose [cytosol]. D-arabinose transport via proton symport (periplasm), no gene assigned.
- H+ [periplasm] + D Arabinose [cytosol] → H+ [cytosol] + D Arabinose [periplasm]. D-arabinose transport via proton antiport (periplasm), encoded by AC19D9_RS02775 or ccpA.
- ATP [cytosol] + Reduced glutathione [cytosol] + H2O [cytosol] → ADP [cytosol] + H+ [cytosol] + Phosphate [cytosol] + Reduced glutathione [periplasm]. Glutathione export via ABC system (cytoplasm to periplasm), encoded by AC19D9_RS07165.
- ATP [cytosol] + H2O [cytosol] + Reduced glutathione [periplasm] → ADP [cytosol] + Reduced glutathione [cytosol] + H+ [cytosol] + Phosphate [cytosol]. Reduced glutathione via ABC system (periplasm), no gene assigned.
- H+ [periplasm] + Melibiose [periplasm] → H+ [cytosol] + Melibiose [cytosol]. Melibiose transport in via symport (periplasm), encoded by AC19D9_RS03175.
- Melibiose [cytosol] + H+ [periplasm] → H+ [cytosol] + Melibiose [periplasm]. Melibiose transport in via antiport (periplasm), encoded by AC19D9_RS02775.

Subsystem: Transport, Inner Membrane